1386087.3 (emmamglass/PATHGENN): Thiamine metabolism
Organism: Neisseria meningitidis LNP21362
8 reactions and 9 genes.
The model file names no subsystems; reactions are grouped by the subsystem or pathway that their identifiers have in BiGG, VMH, KEGG or MetaCyc, so a group may be only a fragment of its pathway.
The model names genes by KEGG entries, such as nme:NMB1616. These are probably homologs, not this organism's own genes.

1. Hydroxymethylpyrimidine Kinase (Phosphorylating), EC 2.7.1.49
   Toxopyrimidine + ATP <=> ADP + H+ + 4-Amino-5-phosphomethyl-2-methylpyrimidine  (cytosol)
   Genes: nme:NMB1616

2. Hydroxymethylpyrimidine Phosphokinase, EC 2.7.4.7
   4-Amino-5-phosphomethyl-2-methylpyrimidine + ATP <=> 4-Amino-2-methyl-5-diphosphomethylpyrimidine + ADP  (cytosol)
   Genes: nme:NMB1616

3. Tmp-Ppase, EC 2.5.1.3
   4-Methyl-5--2-phosphoethyl-thiazole + H+ + 4-Amino-2-methyl-5-diphosphomethylpyrimidine <=> PPi + Thiamine phosphate  (cytosol)
   Genes: nme:NMB2069

4. Rxnqt-4191.D, EC 3.1.3.-, 3.1.3.100, 3.1.3.2
   Thiamine phosphate + H2O => Thiamin + Phosphate + H+  (cytosol)
   Genes: nme:NMB0263 or arp:NIES39_C04870 or psuu:Psuf_007680 or llm:llmg_1854

5. Thiamin Diphosphate Phosphohydrolase, EC 3.6.1.15
   TPP + H2O <=> Phosphate + H+ + Thiamine phosphate  (cytosol)
   Genes: nme:NMB0263 or arp:NIES39_C04870 or psuu:Psuf_007680

6. ATP:thiamin-phosphate phosphotransferase, EC 2.7.4.16
   ATP + Thiamine phosphate => ADP + TPP  (cytosol)
   Genes: nme:NMB0385

7. 1-Deoxy-D-Xylulose-5-Phosphate Synthase, EC 2.2.1.7
   Pyruvate + H+ + Glyceraldehyde3-phosphate => CO2 + 1-deoxy-D-xylulose5-phosphate  (cytosol)
   Genes: nme:NMB1867

8. glycine oxidase, EC 1.4.3.19
   Glycine => Iminoglycine + 2 H+  (cytosol)
   Genes: nme:NMB2068

Genes: nme:NMB0263, arp:NIES39_C04870, psuu:Psuf_007680, llm:llmg_1854, nme:NMB1616, nme:NMB1867, nme:NMB2069, nme:NMB2068, nme:NMB0385